L-tyrosine degradation I in an organism or community that the file does not name
Subsystem of GCA_036503815.1 (dienerlab/2026_strain_course), a genome-scale metabolic model of an organism or community that the file does not name. It holds 13 reactions and 5 genes.

1. 4-fumarylacetoacetate fumarylhydrolase, EC 3.7.1.2
   H2O + Fumarylacetoacetate => H+ + Fumarate + Acetoacetate  (cytosol)
   Genes: AP027764_1_1654 or AP027764_1_2670

2. methionine aminotransferase, EC 2.6.1.1, 2.6.1.57, 2.6.1.5, 2.6.1.27
   L-Tyrosine + 4-methylthio 2-oxobutyrate <=> L-Methionine + p-hydroxyphenylpyruvate  (cytosol)
   Genes: AP027764_1_2898 or AP027764_1_4208

3. 2-keto-4-methylthiobutyrate transamination, EC 2.6.1.1, 2.6.1.57, 2.6.1.27
   L-Glutamate + 4-methylthio 2-oxobutyrate <=> 2-Oxoglutarate + L-Methionine  (cytosol)
   Genes: AP027764_1_2898 or AP027764_1_4208 or AP027764_1_4494

4. L-Aspartate:2-oxoglutarate aminotransferase, EC 2.6.1.1, 2.6.1.57, 2.6.1.27
   2-Oxoglutarate + L-Aspartate <=> L-Glutamate + Oxaloacetate  (cytosol)
   Genes: AP027764_1_2898 or AP027764_1_4208 or AP027764_1_4494

5. L-Tryptophan:2-oxoglutarate aminotransferase, EC 2.6.1.1, 2.6.1.57, 2.6.1.27
   2-Oxoglutarate + L-Tryptophan <=> L-Glutamate + Indolepyruvate  (cytosol)
   Genes: AP027764_1_2898 or AP027764_1_4208 or AP027764_1_4494

6. L-Phenylalanine:2-oxoglutarate aminotransferase, EC 2.6.1.1, 2.6.1.57, 2.6.1.27
   2-Oxoglutarate + L-Phenylalanine <=> L-Glutamate + Phenylpyruvate  (cytosol)
   Genes: AP027764_1_2898 or AP027764_1_4208 or AP027764_1_4494

7. L-Tyrosine:2-oxoglutarate aminotransferase, EC 2.6.1.1, 2.6.1.57, 2.6.1.27
   2-Oxoglutarate + L-Tyrosine <=> L-Glutamate + p-hydroxyphenylpyruvate  (cytosol)
   Genes: AP027764_1_2898 or AP027764_1_4208 or AP027764_1_4494

8. L-Cysteine:2-oxoglutarate aminotransferase, EC 2.6.1.1, 2.6.1.57, 2.6.1.27
   2-Oxoglutarate + L-Cysteine <=> L-Glutamate + Mercaptopyruvate  (cytosol)
   Genes: AP027764_1_2898 or AP027764_1_4208 or AP027764_1_4494

9. L-Cysteate:2-oxoglutarate aminotransferase, EC 2.6.1.1, 2.6.1.57, 2.6.1.27
   2-Oxoglutarate + L-Cysteate <=> L-Glutamate + 3-Sulfopyruvate  (cytosol)
   Genes: AP027764_1_2898 or AP027764_1_4208 or AP027764_1_4494

10. 3-Sulfino-L-alanine:2-oxoglutarate aminotransferase, EC 2.6.1.1, 2.6.1.57, 2.6.1.27
   2-Oxoglutarate + 3-Sulfinoalanine <=> L-Glutamate + 3-Sulfinopyruvate  (cytosol)
   Genes: AP027764_1_2898 or AP027764_1_4208 or AP027764_1_4494

11. 5-Hydroxy-L-tryptophan:2-oxoglutarate aminotransferase, EC 2.6.1.1, 2.6.1.57, 2.6.1.27
   2-Oxoglutarate + 5-Hydroxy-L-tryptophan <=> L-Glutamate + 5-Hydroxyindolepyruvate  (cytosol)
   Genes: AP027764_1_2898 or AP027764_1_4208 or AP027764_1_4494

12. L-erythro-4-Hydroxyglutamate:2-oxoglutarate aminotransferase, EC 2.6.1.1, 2.6.1.57, 2.6.1.27
   2-Oxoglutarate + (2S,4R)-2-amino-4-hydroxypentanedioate <=> L-Glutamate + (2R)-2-hydroxy-4-oxopentanedioate  (cytosol)
   Genes: AP027764_1_2898 or AP027764_1_4208 or AP027764_1_4494

13. L-arogenate:2-oxoglutarate aminotransferase, EC 2.6.1.1, 2.6.1.57, 2.6.1.27
   Oxaloacetate + Pretyrosine <=> L-Aspartate + Prephenate  (cytosol)
   Genes: AP027764_1_2898 or AP027764_1_4208 or AP027764_1_4494